Lysine biosynthesis in Lactiplantibacillus plantarum
Subsystem of Lactobacillus plantarum strain Nizo2257 (Tjmoutinho/Lactobacillus), a genome-scale metabolic model of Lactiplantibacillus plantarum. It holds 7 reactions and 4 genes.
The model file names no subsystems; reactions are grouped by the subsystem or pathway that their identifiers have in BiGG, VMH, KEGG or MetaCyc, so a group may be only a fragment of its pathway.

- H2O + N-acetyl-LL-2,6-diaminopimelate ⇌ Acetate + LL-2,6-Diaminopimelate in the cytosol. N6-Acetyl-LL-2,6-diaminoheptanedioate amidohydrolase (EC 3.5.1.47), encoded by 1590_._232_._peg_._289.
- LL-2,6-Diaminopimelate ⇌ meso-2,6-Diaminopimelate in the cytosol. LL-2,6-Diaminoheptanedioate 2-epimerase (EC 5.1.1.7), encoded by 1590_._232_._peg_._725.
- H+ + meso-2,6-Diaminopimelate ⇌ CO2 + L-Lysine in the cytosol. meso-2,6-diaminoheptanedioate carboxy-lyase (L-lysine-forming) (EC 4.1.1.20), encoded by 1590_._232_._peg_._1635.
- ATP + meso-2,6-Diaminopimelate + UDP-N-acetylmuramoyl-L-alanyl-D-glutamate → ADP + Phosphate + H+ + UDP-N-acetylmuramoyl-L-alanyl-D-gamma-glutamyl-meso-2-6-diaminopimelate in the cytosol. UDP-N-acetylmuramoyl-L-alanyl-D-glutamate:(L)-meso-2,6-diaminoheptanedioate gamma-ligase (ADP-forming) (EC 6.3.2.13), no gene assigned.
- ATP + Ala-Ala + UDP-N-acetylmuramoyl-L-alanyl-D-gamma-glutamyl-meso-2-6-diaminopimelate → ADP + Phosphate + H+ + UDP-N-acetylmuramoyl-L-alanyl-D-glutamyl-6-carboxy-L-lysyl-D-alanyl- D-alanine in the cytosol. UDP-N-acetylmuramoyl-L-alanyl-D-glutamyl-meso-2,6-diaminoheptanedioate:D-alanyl-D-alanine ligase(ADP-forming) (EC 6.3.2.10, 6.3.2.15), no gene assigned.
- L-2-Amino-6-oxopimelate → H2O + H+ + tetrahydrodipicolinate in the cytosol. rxn03012 (EC 3.5.99.-), no gene assigned.
- H2O + Acetyl-CoA + tetrahydrodipicolinate ⇌ CoA + L-2-Acetamido-6-oxopimelate in the cytosol. Acetyl-CoA:L-2,3,4,5-tetrahydrodipicolinate N2-acetyltransferase (EC 2.3.1.89), encoded by 1590_._232_._peg_._288.